Organism: Mus musculus
Category: Metabolite Pathway / Metabolic

## Description
A triglyceride (TG, triacylglycerol, TAG, or triacylglyceride) is an ester derived from glycerol and three fatty acids. Triglycerides are the main constituents of body fat in humans and other animals, as well as vegetable fat. They are also present in the blood to enable the bidirectional transference of adipose fat and blood glucose from the liver, and are a major component of human skin oils. (Wikipedia) De novo biosynthesis of triglycerides is also known as the phosphatidic acid pathway, and it is mainly associated with the liver and adipose tissue. All membrane-localized enzymes are coloured dark green in the image. First, dihydroxyacetone phosphate (or glycerone phosphate) from glycolysis is used by the cytosolic enzyme glycerol-3-phosphate dehydrogenase [NAD(+)] to synthesize sn-glycerol 3-phosphate. Second, the mitochondrial outer membrane enzyme glycerol-3-phosphate acyltransferase esterifies an acyl-group to the sn-1 position of sn-glycerol 3-phosphate to form 1-acyl-sn-glycerol 3-phosphate (lysophosphatidic acid or LPA). The next three steps are localized to the endoplasmic reticulum membrane. The enzyme 1-acyl-sn-glycerol-3-phosphate acyltransferase converts LPA into phosphatidic acid (1,2-diacyl-sn-glycerol 3-phosphate) by esterifying an acyl-group to the sn-2 position of the glycerol backbone. Next, magnesium-dependent phosphatidate phosphatase catalyzes the conversion of phosphatidic acid into diacylglycerol. Last, the enzyme diacylglycerol O-acyltransferase synthesizes triacylglycerol from diacylglycerol and a fatty acyl-CoA.

## Proteins
Glycerol-3-phosphate dehydrogenase [NAD(+)], cytoplasmic (Gpd1, P13707); Glycerol-3-phosphate dehydrogenase [NAD(+)], cytoplasmic (Gpd1, Q5DTS5); Glycerol-3-phosphate acyltransferase; 1-acyl-sn-glycerol-3-phosphate acyltransferase

## Genes in the diagram
Gpam, Agpat1, Lpin1, Dgat1

## Metabolites
Coenzyme A; DG(20:3(5Z,8Z,11Z)/20:3(8Z,11Z,14Z)/0:0); Dihomo-γ-Linolenoyl-CoA; Dihydroxyacetone phosphate; Glycerol 3-phosphate; Hydrogen Ion; Linoleoyl-CoA; LysoPA(20:3(5Z,8Z,11Z)/0:0); Meadoyl-CoA; NAD; NADH; PA(20:3(5Z,8Z,11Z)/20:3(8Z,11Z,14Z)); Phosphate; TG(20:3(5Z,8Z,11Z)/20:3(8Z,11Z,14Z)/18:2(9Z,12Z)); Water

## Reactions among these elements
1. Dihydroxyacetone phosphate + NADH => Glycerol 3-phosphate + NAD; catalysed by Glycerol-3-phosphate dehydrogenase [NAD(+)], cytoplasmic (Gpd1)
2. Meadoyl-CoA + Glycerol 3-phosphate => Coenzyme A + LysoPA(20:3(5Z,8Z,11Z)/0:0); catalysed by Glycerol-3-phosphate acyltransferase (Gpam)
3. LysoPA(20:3(5Z,8Z,11Z)/0:0) + Dihomo-γ-Linolenoyl-CoA => Coenzyme A + PA(20:3(5Z,8Z,11Z)/20:3(8Z,11Z,14Z)); catalysed by 1-Acyl-sn-glycerol-3-phosphate acyltransferase (Agpat2)
4. PA(20:3(5Z,8Z,11Z)/20:3(8Z,11Z,14Z)) + Water => DG(20:3(5Z,8Z,11Z)/20:3(8Z,11Z,14Z)/0:0) + Phosphate; catalysed by Phosphatidate phosphatase (Lpin1)
5. DG(20:3(5Z,8Z,11Z)/20:3(8Z,11Z,14Z)/0:0) + Linoleoyl-CoA => TG(20:3(5Z,8Z,11Z)/20:3(8Z,11Z,14Z)/18:2(9Z,12Z)) + Coenzyme A; catalysed by Diacylglycerol O-acyltransferase

## References
PMID 3027100, PMID 3755721, PMID 3015943, PMID 1721057, PMID 16682971, PMID 16141072, PMID 9299423, PMID 14656967, PMID 15367102, PMID 11792863, PMID 11138012, PMID 9789033

Pathway: De Novo Triacylglycerol Biosynthesis TG(20:3(5Z,8Z,11Z)/20:3(8Z,11Z,14Z)/18:2(9Z,12Z)) (SMP0141311)